One subsystem of iCN718 strain model 470.774, a genome-scale metabolic model of Acinetobacter baumannii strain 470.774: 7 reactions and 13 genes.

- ATP C10H12N5O13P3 + L-Glutamate + Ammonium → ADP C10H12N5O10P2 + L-Glutamine + H+ + Phosphate in the cytosol. Glutamine synthetase (EC 6.3.1.2), encoded by ABAYE1126 or ABAYE1425.
- 2 ATP C10H12N5O13P3 + L-Glutamine + H2O + Bicarbonate → 2 ADP C10H12N5O10P2 + Carbamoyl phosphate + L-Glutamate + 2 H+ + Phosphate in the cytosol. Carbamoyl-phosphate synthase (glutamine-hydrolysing) (EC 6.3.5.5), encoded by carB and ABAYE0801.
- ATP C10H12N5O13P3 + L-Glutamate + TRNA (Glu) → AMP C10H12N5O7P + L-Glutamyl-tRNA(Glu) + Diphosphate in the cytosol. Glutamyl-tRNA synthetase (EC 6.1.1, 6.1.1.17, 6.1.1.24), encoded by ABAYE0277.
- ATP C10H12N5O13P3 + L-Glutamine + L-Glutamyl-tRNA(Gln) + H2O ⇌ ADP C10H12N5O10P2 + L-Glutaminyl-tRNA(Gln) + L-Glutamate + H+ + Phosphate in the cytosol. Glutamyl-tRNA(Gln) amidotransferase (EC 6.3.5.7), encoded by gatB and ABAYE0698 and ABAYE0699.
- ATP C10H12N5O13P3 + L-Glutamine + TRNA(Gln) → AMP C10H12N5O7P + L-Glutaminyl-tRNA(Gln) + Diphosphate in the cytosol. Glutaminyl-tRNA synthetase (EC 6.1.1.18), encoded by ABAYE1455.
- L-Glutamine + H2O → L-Glutamate + Ammonium in the cytosol. Glutaminase (EC 1.4.1.13, 1.4.7.1, 3.5.1.2), encoded by ABAYE2832 or ABAYE2188.
- 2-Oxoglutarate + L-Glutamine + H+ + Nicotinamide adenine dinucleotide - reduced → 2 L-Glutamate + Nicotinamide adenine dinucleotide in the cytosol. Glutamate synthase  NADH2 (EC 1.4.1.14), encoded by ABAYE0298 and ABAYE0299.

Genes: ABAYE1126, ABAYE1425, carB, ABAYE0801, ABAYE0277, ABAYE1455, ABAYE2832, ABAYE2188, gatB, ABAYE0698, ABAYE0699, ABAYE0298, ABAYE0299

Subsystem: Glutamate metabolism